One subsystem of No description (dengxiao01/model_contorl), a genome-scale metabolic model of Clostridioides difficile 630: 12 reactions and 12 genes.
The model file names no subsystems; reactions are grouped by the subsystem or pathway that their identifiers have in BiGG, VMH, KEGG or MetaCyc, so a group may be only a fragment of its pathway.

- H(+) + ADP + 4-methyl-5-(2-phosphooxyethyl)-thiazole ⇌ ATP + 5-(2-hydroxyethyl)-4-methylthiazole in the generic compartment 1. mnxr100611 (EC 2.7.1.50), encoded by thiM;CD630_16000.
- hydroxymethylbilane + 4 NH4(+) ⇌ 4 porphobilinogen + H2O in the generic compartment 1. mnxr100658 (EC 2.5.1.61, 4.3.1.8), encoded by hemC;CD630_34210.
- nicotinate beta-D-ribonucleotide + 5,6-dimethylbenzimidazole ⇌ alpha-ribazole 5'-phosphate + H(+) + nicotinate in the generic compartment 1. mnxr101979 (EC 2.4.2.21), encoded by cobT;CD630_34390.
- H(+) + ADP + (R)-4'-phosphopantothenate ⇌ ATP + (R)-pantothenate in the generic compartment 1. mnxr103050 (EC 2.7.1.33), encoded by coaX;CD630_35550.
- diphosphate + H(+) + AMP + (R)-pantothenate ⇌ beta-alanine + ATP + (R)-pantoate in the generic compartment 1. mnxr102345 (EC 6.3.2.1), encoded by panC;CD630_15120.
- H(+) + quinolinate + phosphate + 2 H2O ⇌ iminosuccinate + dihydroxyacetone phosphate in the generic compartment 1. mnxr103400 (EC 2.5.1.72), encoded by nadA;CD630_23720.
- adenosylcob(III)inamide-GDP + alpha-ribazole ⇌ GMP + adenosylcob(III)alamin + H(+) in the generic compartment 1. mnxr152878 (EC 2.7.8.26), encoded by cobS;CD630_34370.
- 4-CDP-2-C-methyl-D-erythritol 2-phosphate + H(+) + ADP ⇌ ATP + 4-CDP-2-C-methyl-D-erythritol in the generic compartment 1. mnxr153163 (EC 2.7.1.148), encoded by ispE;CD630_35660.
- H(+) + 1-deoxy-D-xylulose 5-phosphate + NADPH ⇌ NADP(+) + 2-C-methyl-D-erythritol 4-phosphate in the generic compartment 1. mnxr153413 (EC 1.1.1.267), encoded by dxr;CD630_21300.
- (6R)-5,10-methylene-5,6,7,8-tetrahydrofolate + 3-methyl-2-oxobutanoate + H2O ⇌ (6S)-5,6,7,8-tetrahydrofolate + 2-dehydropantoate in the generic compartment 1. mnxr188445 (EC 2.1.2.11), encoded by panB;CD630_15130.
- 4-amino-2-methyl-5-(diphosphooxymethyl)pyrimidine + H(+) + 4-methyl-5-(2-phosphooxyethyl)-thiazole ⇌ diphosphate + thiamine phosphate in the generic compartment 1. mnxr188922 (EC 2.5.1.3), encoded by thiE;CD630_16010.
- GTP + H2O ⇌ H(+) + 7,8-dihydroneopterin 3'-triphosphate + formate in the generic compartment 1. mnxr189646 (EC 3.5.4.16), encoded by folE;CD630_14490.

Subsystem: Cofactor and Prosthetic Group Biosynthesis